One subsystem of Listeria_monocytogenes_4b_F2365 (opencobra/cobratoolbox), a genome-scale metabolic model of Listeria monocytogenes ATCC 19115: 3 reactions and 3 genes.

reaction | equation | compartment | EC | gene rule | PMID
ATP:(R)-glycerate 3-phosphotransferase Glycine, serine and threonine metabolism EC:2.7.1.31 | ATP + D-glycerate -> H+ + ADP + 3-Phospho-D-glycerate | cytosol | - | 265669.14.peg.2712 or 265669.14.peg.2812 | -
Isocitrate:NADP+ oxidoreductase (decarboxylating) Citrate cycle (TCA cycle) EC:1.1.1.42 | NADP+ + Isocitrate <-> H+ + NADPH + oxalatosuccinate(3-) | cytosol | 1.1.1.42 | 265669.14.peg.1577 | -
Oxalosuccinate:NADP+ oxidoreductase (decarboxylating) Citrate cycle (TCA cycle) EC:1.1.1.42 | H+ + oxalatosuccinate(3-) -> CO2 + 2-Oxoglutarate | cytosol | 1.1.1.42 | 265669.14.peg.1577 | -

Genes: 265669.14.peg.1577, 265669.14.peg.2712, 265669.14.peg.2812

Subsystem: Unassigned